Microbial metabolism in diverse environments - Chlamydia psittaci 6BC
KEGG pathway chb01120
Organism: Chlamydia psittaci 6BC (Prokaryotes > Bacteria > Chlamydiota > Chlamydia)
Genes are placed on KEGG's reference pathway by orthology. The organism may not use every step.
Class: Pathway map

Pentose phosphate pathway (Pentose phosphate cycle) (module M00004, complete in this genome)
Step 1: beta-D-Glucose 6-phosphate <=> D-Glucono-1,5-lactone 6-phosphate. beta-D-Glucose 6-phosphate + NADP+ <=> D-Glucono-1,5-lactone 6-phosphate + NADPH + H+ (R02736, EC 1.1.1.363, 1.1.1.49). Catalysed by glucose-6-phosphate 1-dehydrogenase: zwf (G5O_0578). Alternatively: beta-D-Glucose 6-phosphate + NAD+ <=> D-Glucono-1,5-lactone 6-phosphate + NADH + H+ (R10907, EC 1.1.1.363). Catalysed by glucose-6-phosphate 1-dehydrogenase: zwf.
Step 2: D-Glucono-1,5-lactone 6-phosphate <=> 6-Phospho-D-gluconate. D-Glucono-1,5-lactone 6-phosphate + H2O <=> 6-Phospho-D-gluconate (R02035, EC 3.1.1.31). Catalysed by 6-phosphogluconolactonase: pgl (G5O_0577).
Step 3: 6-Phospho-D-gluconate <=> D-Ribulose 5-phosphate. 6-Phospho-D-gluconate + NADP+ <=> D-Ribulose 5-phosphate + CO2 + NADPH + H+ (R01528, EC 1.1.1.44). Catalysed by 6-phosphogluconate dehydrogenase: gnd (G5O_0467). Alternatively: 6-Phospho-D-gluconate + NAD+ <=> D-Ribulose 5-phosphate + CO2 + NADH + H+ (R10221, EC 1.1.1.343). Catalysed by 6-phosphogluconate dehydrogenase: gnd.
Step 4: D-Ribulose 5-phosphate <=> D-Xylulose 5-phosphate (R01529, EC 5.1.3.1). Catalysed by ribulose-phosphate 3-epimerase: rpe (G5O_0589).
Step 5: From the product of step 3: D-Ribulose 5-phosphate <=> D-Ribose 5-phosphate. D-Ribose 5-phosphate <=> D-Ribulose 5-phosphate (R01056, EC 5.3.1.6). Catalysed by ribose 5-phosphate isomerase A: rpiA (G5O_0669).
Step 6: D-Ribose 5-phosphate + D-Xylulose 5-phosphate <=> Sedoheptulose 7-phosphate + D-Glyceraldehyde 3-phosphate. Sedoheptulose 7-phosphate + D-Glyceraldehyde 3-phosphate <=> D-Ribose 5-phosphate + D-Xylulose 5-phosphate (R01641, EC 2.2.1.1). Catalysed by transketolase: tkt (G5O_0914).
Step 7: Sedoheptulose 7-phosphate + D-Glyceraldehyde 3-phosphate <=> D-Erythrose 4-phosphate + D-Fructose 6-phosphate (R08575, EC 2.2.1.2). Catalysed by transaldolase: tal (G5O_0724).
Step 8: D-Erythrose 4-phosphate + D-Xylulose 5-phosphate <=> D-Fructose 6-phosphate + D-Glyceraldehyde 3-phosphate. D-Fructose 6-phosphate + D-Glyceraldehyde 3-phosphate <=> D-Erythrose 4-phosphate + D-Xylulose 5-phosphate (R01067, EC 2.2.1.1). Catalysed by transketolase: tkt.
Step 9: D-Fructose 6-phosphate <=> alpha-D-Glucose 6-phosphate. alpha-D-Glucose 6-phosphate <=> D-Fructose 6-phosphate (R13199, EC 5.3.1.9). Catalysed by glucose-6-phosphate isomerase: pgi (G5O_0771).
Step 10: alpha-D-Glucose 6-phosphate <=> beta-D-Glucose 6-phosphate (R02739, EC 5.3.1.9). Catalysed by glucose-6-phosphate isomerase: pgi.

Reductive pentose phosphate cycle (Calvin cycle) (module M00165, partly present)
Step 1: CO2 + D-Ribulose 1,5-bisphosphate <=> 3-Phospho-D-glycerate. Reaction R00024. No gene is listed for this step.
Step 2: 3-Phospho-D-glycerate <=> 3-Phospho-D-glyceroyl phosphate. ATP + 3-Phospho-D-glycerate <=> ADP + 3-Phospho-D-glyceroyl phosphate (R01512, EC 2.7.2.3). Catalysed by phosphoglycerate kinase: pgk (G5O_0077).
Step 3: 3-Phospho-D-glyceroyl phosphate <=> D-Glyceraldehyde 3-phosphate. D-Glyceraldehyde 3-phosphate + Orthophosphate + NAD+ <=> 3-Phospho-D-glyceroyl phosphate + NADH + H+ (R01061, EC 1.2.1.12). Catalysed by glyceraldehyde 3-phosphate dehydrogenase (phosphorylating): gap (G5O_0133).
Step 4: D-Glyceraldehyde 3-phosphate <=> Glycerone phosphate (R01015, EC 5.3.1.1). Catalysed by triosephosphate isomerase (TIM): tpiA (G5O_0345).
Step 5: D-Glyceraldehyde 3-phosphate + Glycerone phosphate <=> D-Fructose 1,6-bisphosphate. D-Fructose 1,6-bisphosphate <=> Glycerone phosphate + D-Glyceraldehyde 3-phosphate (R01068, EC 4.1.2.13). Catalysed by fructose-bisphosphate aldolase, class I: G5O_0535.
Step 6: D-Fructose 1,6-bisphosphate <=> D-Fructose 6-phosphate. Reaction R00762. No gene is listed for this step.
Step 7: D-Fructose 6-phosphate + D-Glyceraldehyde 3-phosphate <=> D-Erythrose 4-phosphate + D-Xylulose 5-phosphate. Reaction R01067 (tkt), as in step 8 of module M00004.
Step 8: D-Erythrose 4-phosphate + Glycerone phosphate <=> Sedoheptulose 1,7-bisphosphate. Sedoheptulose 1,7-bisphosphate <=> Glycerone phosphate + D-Erythrose 4-phosphate (R01829, EC 4.1.2.13). Catalysed by fructose-bisphosphate aldolase, class I: G5O_0535.
Step 9: From the product of step 7: D-Erythrose 4-phosphate + D-Fructose 6-phosphate <=> Sedoheptulose 7-phosphate + D-Glyceraldehyde 3-phosphate. Reaction R08575 (tal), as in step 7 of module M00004.
Step 10: From the product of step 8: Sedoheptulose 1,7-bisphosphate <=> Sedoheptulose 7-phosphate. Reaction R01845. No gene is listed for this step.
Step 11: Sedoheptulose 7-phosphate + D-Glyceraldehyde 3-phosphate <=> D-Ribose 5-phosphate + D-Xylulose 5-phosphate. Reaction R01641 (tkt), as in step 6 of module M00004.
Step 12: D-Ribose 5-phosphate <=> D-Ribulose 5-phosphate. Reaction R01056 (rpiA), as in step 5 of module M00004.
Step 13: From the product of step 11: D-Xylulose 5-phosphate <=> D-Ribulose 5-phosphate. Reaction R01529 (rpe), as in step 4 of module M00004.
Step 14: D-Ribulose 5-phosphate <=> D-Ribulose 1,5-bisphosphate. Reaction R01523. No gene is listed for this step.

Further reactions
* Acetyl-CoA <=> Malonyl-CoA. ATP + Acetyl-CoA + HCO3- <=> ADP + Orthophosphate + Malonyl-CoA (R00742, EC 6.4.1.2). Catalysed by acetyl-CoA carboxylase, biotin carboxylase subunit: accC (G5O_0592); acetyl-CoA carboxylase carboxyl transferase subunit alpha: accA (G5O_0408); acetyl-CoA carboxylase carboxyl transferase subunit beta: accD (G5O_0377); acetyl-CoA carboxylase biotin carboxyl carrier protein: accB (G5O_0591).
* Succinate <=> Fumarate. Quinone + Succinate <=> Hydroquinone + Fumarate (R02164, EC 1.3.5.1). Catalysed by succinate dehydrogenase flavoprotein subunit: frdA (G5O_1019); succinate dehydrogenase iron-sulfur subunit: G5O_1018; succinate dehydrogenase cytochrome b subunit: G5O_1020.
* Fumarate <=> (S)-Malate. (S)-Malate <=> Fumarate + H2O (R01082, EC 4.2.1.2). Catalysed by fumarate hydratase, class II: fumC (G5O_0784).
* Oxaloacetate <=> (S)-Malate. (S)-Malate + NAD+ <=> Oxaloacetate + NADH + H+ (R00342, EC 1.1.1.37). Catalysed by malate dehydrogenase: G5O_0769.
* Succinate <=> Succinyl-CoA. ATP + Succinate + CoA <=> ADP + Orthophosphate + Succinyl-CoA (R00405, EC 6.2.1.5). Catalysed by succinyl-CoA synthetase alpha subunit: G5O_0824; succinyl-CoA synthetase beta subunit: G5O_0825.
* Glycine <=> L-Serine. 5,10-Methylenetetrahydrofolate + Glycine + H2O <=> Tetrahydrofolate + L-Serine (R00945, EC 2.1.2.1). Catalysed by glycine hydroxymethyltransferase: glyA (G5O_0255).
* 2-Phospho-D-glycerate <=> Phosphoenolpyruvate. 2-Phospho-D-glycerate <=> Phosphoenolpyruvate + H2O (R00658, EC 4.2.1.11). Catalysed by enolase 1/2/3: eno (G5O_1012).
* 10-Formyltetrahydrofolate <=> 5,10-Methenyltetrahydrofolate. 5,10-Methenyltetrahydrofolate + H2O <=> 10-Formyltetrahydrofolate + H+ (R01655, EC 3.5.4.9). Catalysed by methylenetetrahydrofolate dehydrogenase (NADP+) / methenyltetrahydrofolate cyclohydrolase: folD (G5O_0484).
* 5,10-Methenyltetrahydrofolate <=> 5,10-Methylenetetrahydrofolate. 5,10-Methylenetetrahydrofolate + NADP+ <=> 5,10-Methenyltetrahydrofolate + NADPH (R01220, EC 1.5.1.5). Catalysed by methylenetetrahydrofolate dehydrogenase (NADP+) / methenyltetrahydrofolate cyclohydrolase: folD.
* (2R)-3-Sulfolactate <=> 3-Sulfopyruvate. (2R)-3-Sulfolactate + NAD+ <=> 3-Sulfopyruvate + NADH + H+ (R07136, EC 1.1.1.37). Catalysed by malate dehydrogenase: G5O_0769.
* L-Aspartate <=> 4-Phospho-L-aspartate. ATP + L-Aspartate <=> ADP + 4-Phospho-L-aspartate (R00480, EC 2.7.2.4). Catalysed by aspartate kinase: G5O_0745.
* 4-Phospho-L-aspartate <=> L-Aspartate 4-semialdehyde. L-Aspartate 4-semialdehyde + Orthophosphate + NADP+ <=> 4-Phospho-L-aspartate + NADPH + H+ (R02291, EC 1.2.1.11). Catalysed by aspartate-semialdehyde dehydrogenase: asd (G5O_0746).
* D-Fructose 6-phosphate <=> D-Fructose 1,6-bisphosphate. ATP + D-Fructose 6-phosphate <=> ADP + D-Fructose 1,6-bisphosphate (R00756, EC 2.7.1.11). Catalysed by 6-phosphofructokinase 1: pfpB (G5O_0640).
* Sulfite <=> Hydrogen sulfide. Hydrogen sulfide + 3 NADP+ + 3 H2O <=> Sulfite + 3 NADPH + 3 H+ (R00858, EC 1.8.1.2). Catalysed by sulfite reductase (NADPH) flavoprotein alpha-component: G5O_0221.
* Pyruvate <=> Phosphoenolpyruvate. ATP + Pyruvate <=> ADP + Phosphoenolpyruvate (R00200, EC 2.7.1.40). Catalysed by pyruvate kinase: pyk (G5O_0710).
* Pyruvate <=> Acetyl-CoA. Pyruvate + CoA + NAD+ <=> Acetyl-CoA + CO2 + NADH + H+ (R00209, EC 1.2.1.104). Catalysed by pyruvate dehydrogenase E1 component subunit alpha: G5O_0514; pyruvate dehydrogenase E1 component subunit beta: pdhB (G5O_0513); dihydrolipoyl dehydrogenase: lpdA (G5O_0982); pyruvate dehydrogenase E2 component (dihydrolipoyllysine-residue acetyltransferase): G5O_0512.
* Oxaloacetate <=> Phosphoenolpyruvate. GTP + Oxaloacetate <=> GDP + Phosphoenolpyruvate + CO2 (R00431, EC 4.1.1.32). Catalysed by phosphoenolpyruvate carboxykinase (GTP): G5O_0963.
* Oxaloacetate <=> Phosphoenolpyruvate. ITP + Oxaloacetate <=> IDP + Phosphoenolpyruvate + CO2 (R00726, EC 4.1.1.32). Catalysed by phosphoenolpyruvate carboxykinase (GTP): G5O_0963.
* 2-Oxoglutarate <=> Succinyl-CoA. 2-Oxoglutarate + CoA + NAD+ <=> Succinyl-CoA + CO2 + NADH + H+ (R08549, EC 1.2.1.105). Catalysed by 2-oxoglutarate dehydrogenase E1 component: sucA (G5O_0450); dihydrolipoyl dehydrogenase: lpdA; 2-oxoglutarate dehydrogenase E2 component (dihydrolipoamide succinyltransferase): G5O_0248, G5O_0451.
* L-Glutamate <=> L-Glutamyl-tRNA(Glu). tRNA(Glu) + L-Glutamate + ATP <=> L-Glutamyl-tRNA(Glu) + Diphosphate + AMP (R05578, EC 6.1.1.17). Catalysed by glutamyl-tRNA synthetase: gltX (G5O_0208).
* L-Glutamyl-tRNA(Glu) <=> (S)-4-Amino-5-oxopentanoate. L-Glutamyl-tRNA(Glu) + NADPH + H+ <=> (S)-4-Amino-5-oxopentanoate + tRNA(Glu) + NADP+ (R04109, EC 1.2.1.70). Catalysed by glutamyl-tRNA reductase: G5O_0038.
* (S)-4-Amino-5-oxopentanoate <=> 5-Aminolevulinate. 5-Aminolevulinate <=> (S)-4-Amino-5-oxopentanoate (R02272, EC 5.4.3.8). Catalysed by glutamate-1-semialdehyde 2,1-aminomutase: G5O_0666.
* 5-Aminolevulinate <=> Porphobilinogen. 2 5-Aminolevulinate <=> Porphobilinogen + 2 H2O (R00036, EC 4.2.1.24). Catalysed by porphobilinogen synthase: hemB (G5O_0008).
* Porphobilinogen <=> Hydroxymethylbilane. 4 Porphobilinogen + H2O <=> Hydroxymethylbilane + 4 Ammonia (R00084, EC 2.5.1.61). Catalysed by hydroxymethylbilane synthase: G5O_0371.
* Hydroxymethylbilane <=> Uroporphyrinogen III. Hydroxymethylbilane <=> Uroporphyrinogen III + H2O (R03165, EC 4.2.1.75). Catalysed by uroporphyrinogen-III synthase: hemD (G5O_0254).
* D-Fructose 6-phosphate <=> D-Fructose 1,6-bisphosphate. Diphosphate + D-Fructose 6-phosphate <=> Orthophosphate + D-Fructose 1,6-bisphosphate (R00764, EC 2.7.1.90). Catalysed by diphosphate-dependent phosphofructokinase: G5O_0642.
* L-Serine <=> 5,10-Methylenetetrahydromethanopterin. L-Serine + 5,6,7,8-Tetrahydromethanopterin <=> 5,10-Methylenetetrahydromethanopterin + Glycine + H2O (R09099, EC 2.1.2.1). Catalysed by glycine hydroxymethyltransferase: glyA.
* 2-Phospho-D-glycerate <=> 3-Phospho-D-glycerate (R01518, EC 5.4.2.11). Catalysed by 2,3-bisphosphoglycerate-dependent phosphoglycerate mutase: G5O_0950.
* alpha-D-Glucose 6-phosphate <=> beta-D-Fructose 6-phosphate (R02740, EC 5.3.1.9). Catalysed by glucose-6-phosphate isomerase: pgi.
* 4-Hydroxybenzoate <=> Phenol. 4-Hydroxybenzoate <=> Phenol + CO2 (R01238, EC 4.1.1.61). Catalysed by flavin prenyltransferase: G5O_0553; 4-hydroxybenzoate decarboxylase subunit C: G5O_0490.
* L-Aspartate 4-semialdehyde <=> (2S,4S)-4-Hydroxy-2,3,4,5-tetrahydrodipicolinate. L-Aspartate 4-semialdehyde + Pyruvate <=> (2S,4S)-4-Hydroxy-2,3,4,5-tetrahydrodipicolinate + H2O (R10147, EC 4.3.3.7). Catalysed by 4-hydroxy-tetrahydrodipicolinate synthase: dapA (G5O_0744).
* 3'-Phosphoadenylyl sulfate <=> Adenylyl sulfate. 3'-Phosphoadenylyl sulfate + H2O <=> Adenylyl sulfate + Orthophosphate (R00508, EC 3.1.3.7). Catalysed by 3'(2'), 5'-bisphosphate nucleotidase: G5O_0886.
* D-Fructose 1-phosphate <=> Glycerone phosphate. D-Fructose 1-phosphate <=> Glycerone phosphate + D-Glyceraldehyde (R02568, EC 4.1.2.13). Catalysed by fructose-bisphosphate aldolase, class I: G5O_0535.
* LL-2,6-Diaminoheptanedioate <=> meso-2,6-Diaminoheptanedioate (R02735, EC 5.1.1.7). Catalysed by diaminopimelate epimerase: dapF (G5O_0257).
* 2,3,4,5-Tetrahydrodipicolinate <=> (2S,4S)-4-Hydroxy-2,3,4,5-tetrahydrodipicolinate. 2,3,4,5-Tetrahydrodipicolinate + NAD+ + H2O <=> (2S,4S)-4-Hydroxy-2,3,4,5-tetrahydrodipicolinate + NADH + H+ (R04198, EC 1.17.1.8). Catalysed by 4-hydroxy-tetrahydrodipicolinate reductase: G5O_0747.
* 2,3,4,5-Tetrahydrodipicolinate <=> (2S,4S)-4-Hydroxy-2,3,4,5-tetrahydrodipicolinate. 2,3,4,5-Tetrahydrodipicolinate + NADP+ + H2O <=> (2S,4S)-4-Hydroxy-2,3,4,5-tetrahydrodipicolinate + NADPH + H+ (R04199, EC 1.17.1.8). Catalysed by 4-hydroxy-tetrahydrodipicolinate reductase: G5O_0747.

Modules complete in this genome
* Pentose phosphate pathway (Pentose phosphate cycle) (M00004)
* Pentose phosphate pathway, oxidative phase, glucose-6P => ribulose-5P (M00006)
* Pentose phosphate pathway, non-oxidative phase, fructose-6P => ribose-5P (M00007)

Related pathways
* Glycolysis / Gluconeogenesis; Citrate cycle (TCA cycle); Pentose phosphate pathway; Fructose and mannose metabolism; Purine metabolism; Glycine, serine and threonine metabolism; Lysine biosynthesis; Lysine degradation; Pyruvate metabolism; Glyoxylate and dicarboxylate metabolism; Methane metabolism; Carbon fixation by Calvin cycle; Other carbon fixation pathways; Nicotinate and nicotinamide metabolism; Sulfur metabolism
